One subsystem of SRR9221928.asm1 (Gibbons-Lab/2021_microbiome_course_data), a genome-scale metabolic model of an organism or community that the file does not name: 3 reactions and 3 genes.
The model file names no subsystems; reactions are grouped by the subsystem or pathway that their identifiers have in BiGG, VMH, KEGG or MetaCyc, so a group may be only a fragment of its pathway.

- Geranylgeranyl diphosphate + Isopentenyl diphosphate → All trans Pentaprenyl diphosphate + Diphosphate in the cytosol. Geranylgeranyltranstransferase (EC 2.5.1.81), encoded by k141_136_102 or k141_368_192.
- Isopentenyl diphosphate + All trans Pentaprenyl diphosphate → All trans Hexaprenyl diphosphate + Diphosphate in the cytosol. Trans pentaprenyltranstransferase (EC 2.5.1.-), encoded by k141_136_102.
- 2-C-methyl-D-erythritol 2,4-cyclodiphosphate + NADPH → 1-hydroxy-2-methyl-2-(E)-butenyl 4-diphosphate + H2O + NADP+ in the cytosol. 2C-methyl-D-erythritol 2,4 cyclodiphosphate dehydratase, encoded by k141_393_84.

Genes: k141_136_102, k141_368_192, k141_393_84

Subsystem: Terpenoid backbone biosynthesis